Amino sugar and nucleotide sugar metabolism in Chromobacterium haemolyticum
Subsystem of 394935.39 (emmamglass/ProbioticsAndWomensHealth), a genome-scale metabolic model of Chromobacterium haemolyticum. It holds 23 reactions and 36 genes.
The model file names no subsystems; reactions are grouped by the subsystem or pathway that their identifiers have in BiGG, VMH, KEGG or MetaCyc, so a group may be only a fragment of its pathway.
Gene identifiers with a prefix, such as chae:CH06BL_27360, appear to be sequence matches in KEGG and can belong to other species.

- GLUM + ATP ⇌ D-Glucosamine phosphate + ADP + H+ in the cytosol. Atp:D-Glucosamine 6-Phosphotransferase (EC 2.7.1.1, 2.7.1.8), encoded by chae:CH06BL_27360.
- H2O + N-Acetyl-D-glucosamine 6-phosphate ⇌ Acetate + D-Glucosamine phosphate in the cytosol. N-Acetyl-D-glucosamine-6-phosphate amidohydrolase (EC 3.5.1.25), encoded by crz:D1345_21260.
- D-Glucosamine phosphate ⇌ D-Glucosamine1-phosphate in the cytosol. Phosphoglucosamine Mutase (EC 5.4.2.10), encoded by crz:D1345_18895.
- D-Glucosamine1-phosphate + Acetyl-CoA → CoA + H+ + N-Acetyl-D-glucosamine1-phosphate in the cytosol. Glucosamine-1-Phosphate N-Acetyltransferase (EC 2.3.1.157), encoded by crz:D1345_20815 or pbor:BSF38_00828 or msl:Msil_0709.
- N-Acetyl-D-glucosamine1-phosphate + UTP ⇌ PPi + UDP-N-acetylglucosamine in the cytosol. Udp-N-Acetylglucosamine Diphosphorylase (EC 2.7.7.23), encoded by crz:D1345_20815 or pbor:BSF38_00828 or msl:Msil_0709.
- Phosphoenolpyruvate + UDP-N-acetylglucosamine → UDP-N-acetylglucosamine enolpyruvate + Phosphate in the cytosol. Phosphoenolpyruvate:Udp-N-Acetyl-D-Glucosamine 1-Carboxyvinyl-Transferase (EC 2.5.1.7), encoded by crz:D1345_21535 or sna:Snas_3182 or mpli:E1742_16830.
- NADP + UDP-MurNAc ⇌ NADPH + H+ + UDP-N-acetylglucosamine enolpyruvate in the cytosol. UDP-N-acetylmuramate:NADP+ oxidoreductase (EC 1.1.1.158, 1.3.1.98), encoded by chae:CH06BL_14530.
- UDP-MurNAc + NAD ⇌ NADH + H+ + UDP-N-acetylglucosamine enolpyruvate in the cytosol. UDP-N-acetylmuramate:NADP+ oxidoreductase (EC 1.1.1.158, 1.3.1.98), encoded by chae:CH06BL_14530.
- UDP-N-acetylglucosamine → UDP-2-acetamido-2,6-dideoxy-beta-L-arabino-4-hexulose + H2O in the cytosol. Udp-N-Acetylglucosamine Hydro-Lyase (Inverting; Udp-2-Acetamido-2,6-Dideoxy-Beta-L-Arabino-Hexos-4-Ulose-Forming) (EC 4.2.1.115), encoded by crz:D1345_18325 or halp:DOS48_05285.
- UDP-2-acetamido-4-amino-2,4,6-trideoxy-beta-L-altrose + 2-Oxoglutarate ⇌ L-Glutamate + UDP-2-acetamido-2,6-dideoxy-beta-L-arabino-4-hexulose in the cytosol. Udp-4-Amino-4,6-Dideoxy-N-Acetyl-Beta-L-Altrosamine:2-Oxoglutarate Aminotransferase (EC 2.6.1.92), encoded by tid:Thein_0446.
- UDP-L-Ara4O + L-Glutamate ⇌ UDP-L-Ara4N + 2-Oxoglutarate in the cytosol. rxn07474 (EC 2.6.1.87, 2.6.1.92), encoded by chae:CH06BL_41710 or chae:CH06BL_04830.
- 10-Formyltetrahydrofolate + UDP-L-Ara4N ⇌ UDP-L-Ara4FN + H+ + Tetrahydrofolate in the cytosol. rxn07475 (EC 2.1.2.13), encoded by chae:CH06BL_41740.
- UDP-L-Ara4FN + H+ + Undecaprenylphosphate ⇌ Undecaprenyl phosphate alpha-L-Ara4FN + UDP in the cytosol. Udp-4-Deoxy-4-Formamido-L-Arabinose:Undecaprenyl-Phosphate 4-Deoxy-4-Formamido-L-Arabinosyltransferase (EC 2.4.2.-, 2.7.8.30), encoded by gme:Gmet_0885 or crz:D1345_20225.
- UDP-N-acetylglucosamine ⇌ UDP-N-acetyl-D-mannosamine in the cytosol. UDP-N-acetyl-D-glucosamine 2-epimerase (EC 5.1.3.14), encoded by aqs:DKK66_17305.
- H2O + 2 NAD + UDP-N-acetylglucosamine ⇌ UDP-N-acetyl-D-glucosaminouronate + 2 NADH + 3 H+ in the cytosol. UDP-N-acetyl-D-glucosamine:NAD+ 6-oxidoreductase (EC 1.1.1.136), encoded by chae:CH06BL_39700 or chae:CH06BL_04720.
- Chitobiose + H2O ⇌ 2 N-Acetyl-beta-D-glucosamine in the cytosol. chitobiose N-acetylglucosaminohydrolase (EC 3.2.1.52), encoded by chae:CH06BL_19050 or chae:CH06BL_46770 or crz:D1345_18070 or pth:PTH_2281 or chae:CH06BL_13280 or sor:SOR_1642.
- N-Acetyl-beta-D-glucosamine + Protein N-pros-phosphohistidine ⇌ N-Acetyl-D-glucosamine 6-phosphate + Protein histidine in the cytosol. Protein-N(pai)-phosphohistidine:sugar N(pai)-phosphotransferase (EC 2.7.1.69), encoded by crz:D1345_21245.
- CDP-4-dehydro-3,6-dideoxy-D-glucose + H2O + NAD ⇌ CDP-4-dehydro-6-deoxy-D-glucose + NADH + H+ in the cytosol. CDP-4-dehydro-3,6-dideoxy-D-glucose:NAD+ 3-oxydoreductase (EC 1.17.1.1), encoded by cup:BKK80_25025 or acu:Atc_1518 or chae:CH06BL_08480 or axo:NH44784_057891 or chae:CH06BL_38710.
- H2O + NADP + CDP-4-dehydro-3,6-dideoxy-D-glucose ⇌ NADPH + H+ + CDP-4-dehydro-6-deoxy-D-glucose in the cytosol. CDP-4-dehydro-3,6-dideoxy-D-glucose:NADP+ 3-oxydoreductase (EC 1.17.1.1), encoded by cup:BKK80_25025 or acu:Atc_1518 or chae:CH06BL_08480 or axo:NH44784_057891 or chae:CH06BL_38710.
- UDP-2,4-bis(acetamido)-2,4,6-trideoxy-beta-L-altropyranose + H2O ⇌ 2,4-Bis(acetamido)-2,4,6-trideoxy-beta-L-altropyranose + UDP in the cytosol. UDP-2,4-bis(acetamido)-2,4,6-trideoxy-beta-L-altropyranose hydrolase (EC 3.6.1.57), encoded by chae:CH06BL_37220.
- 2,4-Bis(acetamido)-2,4,6-trideoxy-beta-L-altropyranose + H2O + Phosphoenolpyruvate → 5,7-Bis(acetylamino)-3,5,7,9-tetradeoxy-L-glycero-alpha-L-manno-2-nonulopyranosonic acid + Phosphate in the cytosol. phosphoenolpyruvate:2,4-bis(acetylamino)-2,4,6-trideoxy-beta-L-altropyranose transferase (phosphate-hydrolysing, 2,7-acetylamino-transfering, 2-carboxy-2-oxoethyl-forming) (EC 2.5.1.97), encoded by dao:Desac_1882.
- 5,7-Bis(acetylamino)-3,5,7,9-tetradeoxy-L-glycero-alpha-L-manno-2-nonulopyranosonic acid + CTP → CMP-5,7-diacetamido-3,5,7,9-tetradeoxy-L-glycero-alpha-L-manno-non-2-ulopyranosonate + PPi + H+ in the cytosol. CTP:pseudaminate cytidylyltransferase (EC 2.7.7.81), encoded by crz:D1345_18315.
- NAD + UDPglucuronate → UDP-L-Ara4O + NADH + CO2 in the cytosol. rxn07473 (EC 1.1.1.305), encoded by chae:CH06BL_41740.